Porphyrin and chlorophyll metabolism in Bacteroides ovatus
Subsystem of KBase model GCF_001314995.1, a genome-scale metabolic model of Bacteroides ovatus. It holds 19 reactions and 7 genes.
The model file names no subsystems; reactions are grouped by the subsystem or pathway that their identifiers have in BiGG, VMH, KEGG or MetaCyc, so a group may be only a fragment of its pathway.

1. ATP:cob(I)yrinic acid-a,c-diamide Cobeta-adenosyltransferase (rxn03535_c0), EC 2.5.1.17
   ATP + H+ + Cob(I)yrinate diamide <=> Triphosphate + Adenosyl cobyrinate diamide  (cytosol)
   Genes: cobO [Bovatus_RS20595]

2. ATP:cobinamide Cobeta-adenosyltransferase (rxn05029_c0), EC 2.5.1.17
   ATP + H+ + Cobinamide <=> Triphosphate + Adenosyl cobinamide  (cytosol)
   Genes: cobO [Bovatus_RS20595]

3. rxn04413 (rxn04413_c0), EC 2.7.1.156
   GTP + Adenosyl cobinamide => GDP + H+ + Adenosyl cobinamide phosphate  (cytosol)

4. Adenosyl cobinamide phosphate guanyltransferase (rxn03537_c0), EC 2.7.7.62
   GTP + Adenosyl cobinamide phosphate => PPi + H+ + Adenosylcobinamide-GDP  (cytosol)

5. Adenosylcobalamin 5'-phosphate synthase (rxn03538_c0), EC 2.7.8.26
   alpha-Ribazole + Adenosylcobinamide-GDP <=> H+ + GMP + Calomide  (cytosol)
   Genes: Bovatus_RS10475

6. L-Glutamate:tRNA(Glu) ligase (AMP-forming) (rxn06937_c0), EC 6.1.1.17, 6.1.1.24
   ATP + L-Glutamate + tRNA-Glu => PPi + AMP + H+ + L-Glutamyl-tRNA-Glu  (cytosol)
   Genes: gltX [Bovatus_RS13675]

7. Fe(II):oxygen oxidoreductase (rxn00056_c0), EC 1.16.3.1
   O2 + 4 H+ + 4 Fe2+ <=> 2 H2O + 4 fe3  (cytosol)
   Genes: Bovatus_RS24245

8. Nicotinate-nucleotide:dimethylbenzimidazole phospho-D-ribosyltransferase (rxn02897_c0), EC 2.4.2.21
   Nicotinate ribonucleotide + Dimethylbenzimidazole <=> H+ + Niacin + alpha-Ribazole 5'-phosphate  (cytosol)
   Genes: cobT [Bovatus_RS10470]

9. alpha-ribazole 5-phosphate phosphatase (rxn03150_c0), EC 3.1.3.73
   H2O + alpha-Ribazole 5'-phosphate => Phosphate + alpha-Ribazole  (cytosol)
   Genes: cobC [Bovatus_RS10480]

10. 5-aminolevulinate hydro-lyase (adding 5-aminolevulinate and cyclizing; porphobilinogen-forming) (rxn00029_c0), EC 4.2.1.24
   2 5-Aminolevulinate => 2 H2O + H+ + Porphobilinogen  (cytosol)

11. porphobilinogen:(4-[2-carboxyethyl]-3-[carboxymethyl]pyrrol-2-yl)methyltransferase (hydrolysing) (rxn00060_c0), EC 2.5.1.61, 4.3.1.8
   H2O + 4 Porphobilinogen => 4 NH3 + Hydroxymethylbilane  (cytosol)

12. Hydroxymethylbilane hydro-lyase(cyclizing) (rxn02264_c0), EC 4.2.1.75
   Hydroxymethylbilane => H2O + UroporphyrinogenIII  (cytosol)

13. Uroporphyrinogen-III carboxy-lyase (rxn02288_c0), EC 4.1.1.37
   4 H+ + UroporphyrinogenIII => 4 CO2 + CoproporphyrinogenIII  (cytosol)

14. Coproporphyrinogen:oxygen oxidoreductase(decarboxylating) (rxn02303_c0), EC 1.3.3.3
   O2 + 2 H+ + CoproporphyrinogenIII <=> 2 H2O + 2 CO2 + ProtoporphyrinogenIX  (cytosol)
   Genes: hemW [Bovatus_RS10905]

15. Protoporphyrinogen-IX:oxygen oxidoreductase (rxn02304_c0), EC 1.3.3.4
   3 O2 + 2 ProtoporphyrinogenIX => 6 H2O + 2 Protoporphyrin  (cytosol)

16. protoheme ferro-lyase (protoporphyrin-forming) (rxn00224_c0), EC 4.99.1.1
   Protoporphyrin + Fe2+ => Heme + 2 H+  (cytosol)

17. S-Adenosyl-L-methionine:uroporphyrin-III C-methyltransferase (rxn02287_c0), EC 2.1.1.107
   2 S-Adenosyl-L-methionine + UroporphyrinogenIII => 2 S-Adenosyl-homocysteine + H+ + Precorrin 2  (cytosol)

18. S-Adenosyl-L-methionine:uroporphyrin-III C-methyltransferase (rxn02774_c0), EC 1.3.1.76
   NAD + Precorrin 2 => NADH + 2 H+ + Sirohydrochlorin  (cytosol)

19. S-Adenosyl-L-methionine:uroporphyrin-III C-methyltransferase (rxn02056_c0), EC 4.99.1.4
   Sirohydrochlorin + Fe2+ => 2 H+ + Siroheme  (cytosol)